Biosynthesis of cofactors - Eucalyptus grandis (rose gum) (part 1 of 2)
KEGG pathway egr01240
Organism: Eucalyptus grandis (rose gum) (Eukaryotes > Plants > Eudicots > Myrtle family)
Genes are placed on KEGG's reference pathway by orthology. The organism may not use every step.
Class: Pathway map

Heme biosynthesis, plants and bacteria, glutamate => heme (module M00121, complete in this genome):
1) L-Glutamate => L-Glutamyl-tRNA(Glu). tRNA(Glu) + L-Glutamate + ATP <=> L-Glutamyl-tRNA(Glu) + Diphosphate + AMP (R05578, EC 6.1.1.17). Catalysed by glutamyl-tRNA synthetase: 104415925, 104456909, 120295728.
2) L-Glutamyl-tRNA(Glu) => (S)-4-Amino-5-oxopentanoate. L-Glutamyl-tRNA(Glu) + NADPH + H+ <=> (S)-4-Amino-5-oxopentanoate + tRNA(Glu) + NADP+ (R04109, EC 1.2.1.70). Catalysed by glutamyl-tRNA reductase: 104448055, 104449206.
3) (S)-4-Amino-5-oxopentanoate => 5-Aminolevulinate. 5-Aminolevulinate <=> (S)-4-Amino-5-oxopentanoate (R02272, EC 5.4.3.8). Catalysed by glutamate-1-semialdehyde 2,1-aminomutase: 104424700.
4) 5-Aminolevulinate => Porphobilinogen. 2 5-Aminolevulinate <=> Porphobilinogen + 2 H2O (R00036, EC 4.2.1.24). Catalysed by porphobilinogen synthase: 104450512.
5) Porphobilinogen => Hydroxymethylbilane. 4 Porphobilinogen + H2O <=> Hydroxymethylbilane + 4 Ammonia (R00084, EC 2.5.1.61). Catalysed by hydroxymethylbilane synthase: 104435946.
6) Hydroxymethylbilane => Uroporphyrinogen III. Hydroxymethylbilane <=> Uroporphyrinogen III + H2O (R03165, EC 4.2.1.75). Catalysed by uroporphyrinogen-III synthase: 104451865.
7) Uroporphyrinogen III => Coproporphyrinogen III. Uroporphyrinogen III <=> Coproporphyrinogen III + 4 CO2 (R03197, EC 4.1.1.37). Catalysed by uroporphyrinogen decarboxylase: 104448542, 104454453.
8) Coproporphyrinogen III => Protoporphyrinogen IX. Coproporphyrinogen III + Oxygen <=> Protoporphyrinogen IX + 2 CO2 + 2 H2O (R03220, EC 1.3.3.3). Catalysed by coproporphyrinogen III oxidase: 104425176.
9) Protoporphyrinogen IX => Protoporphyrin. Protoporphyrinogen IX + 3 Oxygen <=> Protoporphyrin + 3 Hydrogen peroxide (R03222, EC 1.3.3.4). Catalysed by protoporphyrinogen/coproporphyrinogen III oxidase: 104423928, 104424614.
10) Protoporphyrin => Heme. Protoporphyrin + Fe2+ <=> Heme + 2 H+ (R00310, EC 4.98.1.1). Catalysed by protoporphyrin/coproporphyrin ferrochelatase: 104415946, 104436288.

Phylloquinone biosynthesis, chorismate (+ phytyl-PP) => phylloquinol (module M00932, complete in this genome):
1) Chorismate <=> Isochorismate (R01717, EC 5.4.4.2). Catalysed by menaquinone-specific isochorismate synthase: 104419181; isochorismate synthase / 2-succinyl-5-enolpyruvyl-6-hydroxy-3-cyclohexene-1-carboxylate synthase / 2-succinyl-6-hydroxy-2,4-cyclohexadiene-1-carboxylate synthase / o-succinylbenzoate synthase: 104453859.
2) Isochorismate => 2-Succinyl-5-enolpyruvyl-6-hydroxy-3-cyclohexene-1-carboxylate. Isochorismate + 2-Oxoglutarate <=> 2-Succinyl-5-enolpyruvyl-6-hydroxy-3-cyclohexene-1-carboxylate + CO2 (R08165, EC 2.2.1.9). Catalysed by isochorismate synthase / 2-succinyl-5-enolpyruvyl-6-hydroxy-3-cyclohexene-1-carboxylate synthase / 2-succinyl-6-hydroxy-2,4-cyclohexadiene-1-carboxylate synthase / o-succinylbenzoate synthase: 104453859.
3) 2-Succinyl-5-enolpyruvyl-6-hydroxy-3-cyclohexene-1-carboxylate => (1R,6R)-6-Hydroxy-2-succinylcyclohexa-2,4-diene-1-carboxylate. 2-Succinyl-5-enolpyruvyl-6-hydroxy-3-cyclohexene-1-carboxylate <=> (1R,6R)-6-Hydroxy-2-succinylcyclohexa-2,4-diene-1-carboxylate + Pyruvate (R08166, EC 4.2.99.20). Catalysed by isochorismate synthase / 2-succinyl-5-enolpyruvyl-6-hydroxy-3-cyclohexene-1-carboxylate synthase / 2-succinyl-6-hydroxy-2,4-cyclohexadiene-1-carboxylate synthase / o-succinylbenzoate synthase: 104453859.
4) (1R,6R)-6-Hydroxy-2-succinylcyclohexa-2,4-diene-1-carboxylate => 2-Succinylbenzoate. 2-Succinylbenzoate + H2O <=> (1R,6R)-6-Hydroxy-2-succinylcyclohexa-2,4-diene-1-carboxylate (R04031, EC 4.2.1.113). Catalysed by isochorismate synthase / 2-succinyl-5-enolpyruvyl-6-hydroxy-3-cyclohexene-1-carboxylate synthase / 2-succinyl-6-hydroxy-2,4-cyclohexadiene-1-carboxylate synthase / o-succinylbenzoate synthase: 104453859.
5) 2-Succinylbenzoate => 2-Succinylbenzoyl-CoA. ATP + 2-Succinylbenzoate + CoA <=> AMP + Diphosphate + 2-Succinylbenzoyl-CoA (R04030, EC 6.2.1.26). Catalysed by o-succinylbenzoate---CoA ligase: 104440701.
6) 2-Succinylbenzoyl-CoA => 1,4-Dihydroxy-2-naphthoyl-CoA. 2-Succinylbenzoyl-CoA <=> 1,4-Dihydroxy-2-naphthoyl-CoA + H2O (R07263, EC 4.1.3.36). Catalysed by naphthoate synthase: 104414191.
7) 1,4-Dihydroxy-2-naphthoyl-CoA => 1,4-Dihydroxy-2-naphthoate. 1,4-Dihydroxy-2-naphthoyl-CoA + H2O <=> 1,4-Dihydroxy-2-naphthoate + CoA (R07262, EC 3.1.2.28). Catalysed by 1,4-dihydroxy-2-naphthoyl-CoA hydrolase: 104415309, 104415310.
8) 1,4-Dihydroxy-2-naphthoate => 2-Carboxy-1,4-naphthoquinone. Reaction R12254. No gene is listed for this step.
9) 2-Carboxy-1,4-naphthoquinone + Phytyl diphosphate => 2-Phytyl-1,4-naphthoquinone. Phytyl diphosphate + 2-Carboxy-1,4-naphthoquinone <=> 2-Phytyl-1,4-naphthoquinone + Diphosphate + CO2 (R12255, EC 2.5.1.130). Catalysed by 2-carboxy-1,4-naphthoquinone phytyltransferase: 104452887, 120291297.
10) 2-Phytyl-1,4-naphthoquinone => Demethylphylloquinol. 2-Phytyl-1,4-naphthoquinone + NADPH + H+ <=> Demethylphylloquinol + NADP+ (R11061, EC 1.6.5.12). Catalysed by demethylphylloquinone reductase: 104415973.
11) Demethylphylloquinol => Phylloquinol. Demethylphylloquinol + S-Adenosyl-L-methionine <=> Phylloquinol + S-Adenosyl-L-homocysteine (R04994, EC 2.1.1.329). Catalysed by demethylphylloquinol methyltransferase: 104414166.

Riboflavin biosynthesis, plants and bacteria, GTP => riboflavin/FMN/FAD (module M00125, complete in this genome):
1) GTP => 2,5-Diamino-6-(5-phospho-D-ribosylamino)pyrimidin-4(3H)-one. GTP + 4 H2O <=> Formate + 2,5-Diamino-6-(5-phospho-D-ribosylamino)pyrimidin-4(3H)-one + 2 Orthophosphate (R00425, EC 3.5.4.25). Catalysed by 3,4-dihydroxy 2-butanone 4-phosphate synthase / GTP cyclohydrolase II: 104415759, 104422521, 104452860, 104455114, 120295914.
2) 2,5-Diamino-6-(5-phospho-D-ribosylamino)pyrimidin-4(3H)-one => 5-Amino-6-(5'-phosphoribosylamino)uracil. 2,5-Diamino-6-(5-phospho-D-ribosylamino)pyrimidin-4(3H)-one + H2O <=> 5-Amino-6-(5'-phosphoribosylamino)uracil + Ammonia (R03459, EC 3.5.4.26). Catalysed by diaminohydroxyphosphoribosylaminopyrimidine deaminase / 5-amino-6-(5-phosphoribosylamino)uracil reductase: 104435927, 104442094.
3) 5-Amino-6-(5'-phosphoribosylamino)uracil => 5-Amino-6-(5'-phospho-D-ribitylamino)uracil. 5-Amino-6-(5'-phospho-D-ribitylamino)uracil + NADP+ <=> 5-Amino-6-(5'-phosphoribosylamino)uracil + NADPH + H+ (R03458, EC 1.1.1.193). Catalysed by diaminohydroxyphosphoribosylaminopyrimidine deaminase / 5-amino-6-(5-phosphoribosylamino)uracil reductase: 104435927, 104442094.
4) 5-Amino-6-(5'-phospho-D-ribitylamino)uracil => 5-Amino-6-(1-D-ribitylamino)uracil. 5-Amino-6-(5'-phospho-D-ribitylamino)uracil + H2O <=> 5-Amino-6-(1-D-ribitylamino)uracil + Orthophosphate (R07280, EC 3.1.3.104). Catalysed by FMN hydrolase / 5-amino-6-(5-phospho-D-ribitylamino)uracil phosphatase: 104456930; 5-amino-6-(5-phospho-D-ribitylamino)uracil phosphatase: 104441750.
5) New starting compound: D-Ribulose 5-phosphate => L-3,4-Dihydroxybutan-2-one 4-phosphate. D-Ribulose 5-phosphate <=> L-3,4-Dihydroxybutan-2-one 4-phosphate + Formate (R07281, EC 4.1.99.12). Catalysed by 3,4-dihydroxy 2-butanone 4-phosphate synthase / GTP cyclohydrolase II: 104415759, 104422521, 104452860, 104455114, 120295914.
6) 5-Amino-6-(1-D-ribitylamino)uracil + L-3,4-Dihydroxybutan-2-one 4-phosphate => 6,7-Dimethyl-8-(D-ribityl)lumazine. 5-Amino-6-(1-D-ribitylamino)uracil + L-3,4-Dihydroxybutan-2-one 4-phosphate <=> 6,7-Dimethyl-8-(D-ribityl)lumazine + 2 H2O + Orthophosphate (R04457, EC 2.5.1.78). Catalysed by 6,7-dimethyl-8-ribityllumazine synthase: 104449682.
7) 6,7-Dimethyl-8-(D-ribityl)lumazine => Riboflavin. 2 6,7-Dimethyl-8-(D-ribityl)lumazine <=> Riboflavin + 5-Amino-6-(1-D-ribitylamino)uracil (R00066, EC 2.5.1.9). Catalysed by riboflavin synthase: 104424905.
8) Riboflavin => FMN. ATP + Riboflavin <=> ADP + FMN (R00549, EC 2.7.1.26). Catalysed by riboflavin kinase / FMN hydrolase: 104424994, 104452848, 104455101.
9) FMN => FAD. ATP + FMN <=> Diphosphate + FAD (R00161, EC 2.7.7.2). Catalysed by FAD synthetase: 104455769.

Ascorbate biosynthesis, plants, fructose-6P => ascorbate (module M00114, complete in this genome):
1) D-Fructose 6-phosphate => D-Mannose 6-phosphate. D-Mannose 6-phosphate <=> D-Fructose 6-phosphate (R00772, EC 5.3.1.8). Catalysed by mannose-6-phosphate isomerase: 104449434.
2) D-Mannose 6-phosphate <=> D-Mannose 1-phosphate (R01818, EC 5.4.2.8). Catalysed by phosphomannomutase: 104443469.
3) D-Mannose 1-phosphate => GDP-mannose. GTP + D-Mannose 1-phosphate <=> Diphosphate + GDP-mannose (R00885, EC 2.7.7.13). Catalysed by mannose-1-phosphate guanylyltransferase: 104419311, 104426301, 104454336.
4) GDP-mannose <=> GDP-L-galactose (R00889, EC 5.1.3.18). Catalysed by GDP-D-mannose 3', 5'-epimerase: 104415433, 104423523, 104432512.
5) GDP-L-galactose => beta-L-Galactose 1-phosphate. GDP-L-galactose + D-Mannose 1-phosphate <=> beta-L-Galactose 1-phosphate + GDP-mannose (R07678, EC 2.7.7.69). Catalysed by GDP-L-galactose phosphorylase: 104448198, 104450258.
6) beta-L-Galactose 1-phosphate => L-Galactose. beta-L-Galactose 1-phosphate + H2O <=> L-Galactose + Orthophosphate (R07674, EC 3.1.3.93). Catalysed by inositol-phosphate phosphatase / L-galactose 1-phosphate phosphatase: 104445626.
7) L-Galactose => L-Galactono-1,4-lactone. L-Galactose + NAD+ <=> L-Galactono-1,4-lactone + NADH + H+ (R07675, EC 1.1.1.316). Catalysed by L-galactose dehydrogenase: 104453016.
8) L-Galactono-1,4-lactone => Ascorbate. L-Galactono-1,4-lactone + 2 Ferricytochrome c <=> Ascorbate + 2 Ferrocytochrome c + 2 H+ (R00640, EC 1.3.2.3). Catalysed by L-galactono-1,4-lactone dehydrogenase: 104444330.

Tetrahydrofolate biosynthesis, GTP => THF (module M00126, complete in this genome):
1) GTP => Formamidopyrimidine nucleoside triphosphate. GTP + H2O <=> Formamidopyrimidine nucleoside triphosphate (R00428, EC 3.5.4.16). Catalysed by GTP cyclohydrolase IA: 104456513.
2) Formamidopyrimidine nucleoside triphosphate => 2,5-Diaminopyrimidine nucleoside triphosphate. Formamidopyrimidine nucleoside triphosphate + H2O <=> 2,5-Diaminopyrimidine nucleoside triphosphate + Formate (R05046, EC 3.5.4.16). Catalysed by GTP cyclohydrolase IA: 104456513.
3) 2,5-Diaminopyrimidine nucleoside triphosphate <=> 2,5-Diamino-6-(5'-triphosphoryl-3',4'-trihydroxy-2'-oxopentyl)-amino-4-oxopyrimidine (R05048, EC 3.5.4.16). Catalysed by GTP cyclohydrolase IA: 104456513.
4) 2,5-Diamino-6-(5'-triphosphoryl-3',4'-trihydroxy-2'-oxopentyl)-amino-4-oxopyrimidine => 7,8-Dihydroneopterin 3'-triphosphate. 7,8-Dihydroneopterin 3'-triphosphate + H2O <=> 2,5-Diamino-6-(5'-triphosphoryl-3',4'-trihydroxy-2'-oxopentyl)-amino-4-oxopyrimidine (R04639, EC 3.5.4.16). Catalysed by GTP cyclohydrolase IA: 104456513.
5) 7,8-Dihydroneopterin 3'-triphosphate => Dihydroneopterin phosphate. Reaction R04638. No gene is listed for this step.
6) Dihydroneopterin phosphate => 7,8-Dihydroneopterin. Reaction R04621. No gene is listed for this step.
* Alternative to steps 5-6: 7,8-Dihydroneopterin 3'-triphosphate => 7,8-Dihydroneopterin. 7,8-Dihydroneopterin 3'-triphosphate + 3 H2O <=> 7,8-Dihydroneopterin + 3 Orthophosphate (R04620, EC 3.1.3.1). Catalysed by alkaline phosphatase D: 104450368.
7) 7,8-Dihydroneopterin => 6-(Hydroxymethyl)-7,8-dihydropterin. 7,8-Dihydroneopterin <=> Glycolaldehyde + 6-(Hydroxymethyl)-7,8-dihydropterin (R03504, EC 4.1.2.25). Catalysed by 7,8-dihydroneopterin aldolase/epimerase/oxygenase: 104452735.
8) 6-(Hydroxymethyl)-7,8-dihydropterin => 6-Hydroxymethyl-7,8-dihydropterin diphosphate. ATP + 6-(Hydroxymethyl)-7,8-dihydropterin <=> AMP + 6-Hydroxymethyl-7,8-dihydropterin diphosphate (R03503, EC 2.7.6.3). Catalysed by 2-amino-4-hydroxy-6-hydroxymethyldihydropteridine diphosphokinase / dihydropteroate synthase: 104449881.
9) From the product of step 7: 6-(Hydroxymethyl)-7,8-dihydropterin => Dihydropteroate. 6-(Hydroxymethyl)-7,8-dihydropterin + 4-Aminobenzoate <=> Dihydropteroate + H2O (R03066, EC 2.5.1.15). Catalysed by 2-amino-4-hydroxy-6-hydroxymethyldihydropteridine diphosphokinase / dihydropteroate synthase: 104449881.
10) From the product of step 8: 6-Hydroxymethyl-7,8-dihydropterin diphosphate => Dihydropteroate. 6-Hydroxymethyl-7,8-dihydropterin diphosphate + 4-Aminobenzoate <=> Diphosphate + Dihydropteroate (R03067, EC 2.5.1.15). Catalysed by 2-amino-4-hydroxy-6-hydroxymethyldihydropteridine diphosphokinase / dihydropteroate synthase: 104449881.
11) Dihydropteroate => Dihydrofolate. ATP + Dihydropteroate + L-Glutamate <=> ADP + Orthophosphate + Dihydrofolate (R02237, EC 6.3.2.12, 6.3.2.17). Catalysed by folylpolyglutamate synthase: 104422545, 104444539; dihydrofolate synthase: 104424477.
12) Dihydrofolate <=> Tetrahydrofolate. Tetrahydrofolate + NAD+ <=> Dihydrofolate + NADH + H+ (R00936, EC 1.5.1.3). Catalysed by dihydrofolate reductase / thymidylate synthase: 104453306. Alternatively: Tetrahydrofolate + NADP+ <=> Dihydrofolate + NADPH + H+ (R00939, EC 1.5.1.3). Catalysed by dihydrofolate reductase / thymidylate synthase: 104453306.

Tocopherol/tocotorienol biosynthesis, homogentisate + phytyl/geranylgeranyl-PP => tocopherol/tocotorienol (module M00112, complete in this genome):
1) Phytyl diphosphate + Homogentisate => 2-Methyl-6-phytylquinol. Phytyl diphosphate + Homogentisate <=> 2-Methyl-6-phytylquinol + Diphosphate + CO2 (R07500, EC 2.5.1.115). Catalysed by homogentisate phytyltransferase / homogentisate geranylgeranyltransferase: 104437423.
2) 2-Methyl-6-phytylquinol => 2,3-Dimethyl-5-phytylquinol. 2-Methyl-6-phytylquinol + S-Adenosyl-L-methionine <=> 2,3-Dimethyl-5-phytylquinol + S-Adenosyl-L-homocysteine (R07501, EC 2.1.1.295). Catalysed by MPBQ/MSBQ methyltransferase: 104427271.
3) 2,3-Dimethyl-5-phytylquinol <=> gamma-Tocopherol (R07502, EC 5.5.1.24). Catalysed by tocopherol cyclase: 104437768.
4) gamma-Tocopherol => alpha-Tocopherol. S-Adenosyl-L-methionine + gamma-Tocopherol <=> S-Adenosyl-L-homocysteine + alpha-Tocopherol (R07236, EC 2.1.1.95). Catalysed by tocopherol O-methyltransferase: 104424262.
5) From the product of step 1: 2-Methyl-6-phytylquinol <=> delta-Tocopherol (R07503, EC 5.5.1.24). Catalysed by tocopherol cyclase: 104437768.
6) delta-Tocopherol => beta-Tocopherol. delta-Tocopherol + S-Adenosyl-L-methionine <=> beta-Tocopherol + S-Adenosyl-L-homocysteine (R07504, EC 2.1.1.95). Catalysed by tocopherol O-methyltransferase: 104424262.
7) From the substrate of step 1: Geranylgeranyl diphosphate + Homogentisate => 6-Geranylgeranyl-2-methylbenzene-1,4-diol. Geranylgeranyl diphosphate + Homogentisate <=> Diphosphate + 6-Geranylgeranyl-2-methylbenzene-1,4-diol + CO2 (R10708, EC 2.5.1.116). Catalysed by homogentisate phytyltransferase / homogentisate geranylgeranyltransferase: 104437423.
8) 6-Geranylgeranyl-2-methylbenzene-1,4-diol => 6-Geranylgeranyl-2,3-dimethylbenzene-1,4-diol. S-Adenosyl-L-methionine + 6-Geranylgeranyl-2-methylbenzene-1,4-diol <=> S-Adenosyl-L-homocysteine + 6-Geranylgeranyl-2,3-dimethylbenzene-1,4-diol (R10710, EC 2.1.1.295). Catalysed by MPBQ/MSBQ methyltransferase: 104427271.
9) 6-Geranylgeranyl-2,3-dimethylbenzene-1,4-diol => gamma-Tocotrienol. gamma-Tocotrienol <=> 6-Geranylgeranyl-2,3-dimethylbenzene-1,4-diol (R10624, EC 5.5.1.24). Catalysed by tocopherol cyclase: 104437768.
10) gamma-Tocotrienol => alpha-Tocotrienol. S-Adenosyl-L-methionine + gamma-Tocotrienol <=> S-Adenosyl-L-homocysteine + alpha-Tocotrienol (R10491, EC 2.1.1.95). Catalysed by tocopherol O-methyltransferase: 104424262.
11) From the product of step 7: 6-Geranylgeranyl-2-methylbenzene-1,4-diol => delta-Tocotrienol. delta-Tocotrienol <=> 6-Geranylgeranyl-2-methylbenzene-1,4-diol (R10623, EC 5.5.1.24). Catalysed by tocopherol cyclase: 104437768.
12) delta-Tocotrienol => beta-Tocotrienol. S-Adenosyl-L-methionine + delta-Tocotrienol <=> S-Adenosyl-L-homocysteine + beta-Tocotrienol (R10492, EC 2.1.1.95). Catalysed by tocopherol O-methyltransferase: 104424262.

Pyrimidine ribonucleotide biosynthesis, UMP => UDP/UTP,CDP/CTP (module M00052, complete in this genome):
1) UMP <=> UDP. ATP + UMP <=> ADP + UDP (R00158, EC 2.7.4.14, 2.7.4.22). Catalysed by uridylate kinase: 104418141; UMP-CMP kinase: 104419464, 104441324, 104449558.
2) UDP <=> UTP. ATP + UDP <=> ADP + UTP (R00156, EC 2.7.4.6). Catalysed by nucleoside-diphosphate kinase: 104426190, 104441361, 104443996, 104450027.
3) UTP => CTP. ATP + UTP + Ammonia <=> ADP + Orthophosphate + CTP (R00571, EC 6.3.4.2). Catalysed by CTP synthase: 104426803, 104445847, 104448691. Alternatively: ATP + UTP + L-Glutamine + H2O <=> ADP + Orthophosphate + CTP + L-Glutamate (R00573, EC 6.3.4.2). Catalysed by CTP synthase: 104426803, 104445847, 104448691.
4) CTP <=> CDP. ATP + CDP <=> ADP + CTP (R00570, EC 2.7.4.6). Catalysed by nucleoside-diphosphate kinase: 104426190, 104441361, 104443996, 104450027.

NAD biosynthesis, aspartate => quinolinate => NAD (module M00115, complete in this genome):
1) L-Aspartate => Iminoaspartate. L-Aspartate + Oxygen <=> Iminoaspartate + Hydrogen peroxide (R00481, EC 1.4.3.16). Catalysed by L-aspartate oxidase: 104419261.
2) Iminoaspartate => Quinolinate. Quinolinate + 2 H2O + Orthophosphate <=> Iminoaspartate + Glycerone phosphate (R04292, EC 2.5.1.72). Catalysed by quinolinate synthase: 104426219.
3) Quinolinate => Nicotinate D-ribonucleotide. Nicotinate D-ribonucleotide + Diphosphate + CO2 <=> Quinolinate + 5-Phospho-alpha-D-ribose 1-diphosphate (R03348, EC 2.4.2.19). Catalysed by nicotinate-nucleotide pyrophosphorylase (carboxylating): 104453720.
4) Nicotinate D-ribonucleotide => Deamino-NAD+. ATP + Nicotinate D-ribonucleotide <=> Diphosphate + Deamino-NAD+ (R03005, EC 2.7.7.1, 2.7.7.18). Catalysed by nicotinamide mononucleotide adenylyltransferase: 104450417.
5) Deamino-NAD+ => NAD+. ATP + Deamino-NAD+ + L-Glutamine + H2O <=> AMP + Diphosphate + NAD+ + L-Glutamate (R00257, EC 6.3.5.1). Catalysed by NAD+ synthase (glutamine-hydrolysing): 104444087.

Biotin biosynthesis, pimeloyl-ACP/CoA => biotin (module M00123, complete in this genome):
1) Pimeloyl-[acyl-carrier protein] => 8-Amino-7-oxononanoate. Pimeloyl-[acyl-carrier protein] + L-Alanine <=> 8-Amino-7-oxononanoate + Acyl-carrier protein + CO2 (R10124, EC 2.3.1.47). Catalysed by 8-amino-7-oxononanoate synthase: 104424357.
2) New starting compound: Pimeloyl-CoA => 8-Amino-7-oxononanoate. Pimeloyl-CoA + L-Alanine <=> 8-Amino-7-oxononanoate + CoA + CO2 (R03210, EC 2.3.1.47). Catalysed by 8-amino-7-oxononanoate synthase: 104424357.
3) 8-Amino-7-oxononanoate => 7,8-Diaminononanoate. S-Adenosyl-L-methionine + 8-Amino-7-oxononanoate <=> S-Adenosyl-4-methylthio-2-oxobutanoate + 7,8-Diaminononanoate (R03231, EC 2.6.1.62). Catalysed by bifunctional dethiobiotin synthetase / spermidine---8-amino-7-oxononanoate transaminase: 104435978.
4) 7,8-Diaminononanoate => Dethiobiotin. ATP + 7,8-Diaminononanoate + CO2 <=> ADP + Orthophosphate + Dethiobiotin (R03182, EC 6.3.3.3). Catalysed by bifunctional dethiobiotin synthetase / spermidine---8-amino-7-oxononanoate transaminase: 104435978.
5) Dethiobiotin => Biotin. Dethiobiotin + Sulfur donor + 2 S-Adenosyl-L-methionine + 2 e- + 2 H+ <=> Biotin + 2 L-Methionine + 2 5'-Deoxyadenosine (R01078, EC 2.8.1.6). Catalysed by biotin synthase: 104425844.

Molybdenum cofactor biosynthesis, GTP => molybdenum cofactor (module M00880, complete in this genome):
1) GTP => (8S)-3',8-Cyclo-7,8-dihydroguanosine 5'-triphosphate. GTP + S-Adenosyl-L-methionine + Reduced acceptor <=> (8S)-3',8-Cyclo-7,8-dihydroguanosine 5'-triphosphate + 5'-Deoxyadenosine + L-Methionine + Acceptor (R09394, EC 4.1.99.22). Catalysed by GTP 3',8-cyclase: 104433357.
2) (8S)-3',8-Cyclo-7,8-dihydroguanosine 5'-triphosphate => Precursor Z. (8S)-3',8-Cyclo-7,8-dihydroguanosine 5'-triphosphate + H2O <=> Precursor Z + Diphosphate (R11372, EC 4.6.1.17). Catalysed by cyclic pyranopterin monophosphate synthase: 104443356.
3) Precursor Z => Molybdopterin. Precursor Z + 2 Thiocarboxy-[sulfur-carrier protein] <=> Molybdopterin + 2 Sulfur-carrier protein (R09395, EC 2.8.1.12). Catalysed by molybdopterin synthase catalytic subunit: 104421443, 120289058.
4) Molybdopterin => Adenylated molybdopterin. ATP + Molybdopterin <=> Diphosphate + Adenylated molybdopterin (R09726, EC 2.7.7.75). Catalysed by gephyrin: 104421393.
5) Adenylated molybdopterin => Molybdoenzyme molybdenum cofactor. Adenylated molybdopterin + Molybdate <=> Molybdoenzyme molybdenum cofactor + AMP + H2O (R09735, EC 2.10.1.1). Catalysed by gephyrin: 104421393.

Adenine ribonucleotide biosynthesis, IMP => ADP,ATP (module M00049, complete in this genome):
1) IMP => N6-(1,2-Dicarboxyethyl)-AMP. GTP + IMP + L-Aspartate <=> GDP + Orthophosphate + N6-(1,2-Dicarboxyethyl)-AMP (R01135, EC 6.3.4.4). Catalysed by adenylosuccinate synthase: 104441416, 104445343, 120290956.
2) N6-(1,2-Dicarboxyethyl)-AMP => AMP. N6-(1,2-Dicarboxyethyl)-AMP <=> Fumarate + AMP (R01083, EC 4.3.2.2). Catalysed by adenylosuccinate lyase: 104454367.
3) AMP => ADP. ATP + AMP <=> 2 ADP (R00127, EC 2.7.4.3). Catalysed by adenylate kinase: 104417044, 104426173, 104426525, 104431233, 104436131, 104449831, 104454175; adenylate kinase: 104421686.
4) ADP => ATP. ATP + NDP <=> ADP + Nucleoside triphosphate (R00331, EC 2.7.4.6). Catalysed by nucleoside-diphosphate kinase: 104426190, 104441361, 104443996, 104450027.

Lipoic acid biosynthesis, plants and bacteria, octanoyl-ACP => dihydrolipoyl-E2/H (module M00881, complete in this genome):
1) Octanoyl-[acp] => [Lipoyl-carrier protein E2]-N6-octanoyl-L-lysine. Octanoyl-[acp] + Lipoyl-carrier protein E2 <=> [Lipoyl-carrier protein E2]-N6-octanoyl-L-lysine + Acyl-carrier protein (R12427, EC 2.3.1.181). Catalysed by lipoyl(octanoyl) transferase: 104414171.
2) [Lipoyl-carrier protein E2]-N6-octanoyl-L-lysine => Enzyme N6-(dihydrolipoyl)lysine. [Lipoyl-carrier protein E2]-N6-octanoyl-L-lysine + [Fe-S] cluster scaffold protein carrying a [4Fe-4S]2+ cluster + 2 S-Adenosyl-L-methionine + 2 Reduced [2Fe-2S] ferredoxin + 8 H+ <=> Enzyme N6-(dihydrolipoyl)lysine + [Fe-S] cluster scaffold protein + 2 Hydrogen sulfide + 4 Fe2+ + 2 L-Methionine + 2 5'-Deoxyadenosine + 2 Oxidized [2Fe-2S] ferredoxin (R12423, EC 2.8.1.8). Catalysed by lipoyl synthase: 104421189, 104424870.
3) From the substrate of step 1: Octanoyl-[acp] => [Glycine cleavage system H]-N6-octanoyl-L-lysine. Octanoyl-[acp] + Glycine cleavage system H <=> [Glycine cleavage system H]-N6-octanoyl-L-lysine + Acyl-carrier protein (R12428, EC 2.3.1.181). Catalysed by lipoyl(octanoyl) transferase: 104414171; lipoyl(octanoyl) transferase 2: 104432963.
4) [Glycine cleavage system H]-N6-octanoyl-L-lysine => Dihydrolipoylprotein. [Glycine cleavage system H]-N6-octanoyl-L-lysine + [Fe-S] cluster scaffold protein carrying a [4Fe-4S]2+ cluster + 2 S-Adenosyl-L-methionine + 2 Reduced [2Fe-2S] ferredoxin + 8 H+ <=> Dihydrolipoylprotein + [Fe-S] cluster scaffold protein + 2 Hydrogen sulfide + 4 Fe2+ + 2 L-Methionine + 2 5'-Deoxyadenosine + 2 Oxidized [2Fe-2S] ferredoxin (R12424, EC 2.8.1.8). Catalysed by lipoyl synthase: 104421189, 104424870.

Glutathione biosynthesis, glutamate => glutathione (module M00118, complete in this genome):
1) L-Glutamate => gamma-L-Glutamyl-L-cysteine. ATP + L-Glutamate + L-Cysteine <=> ADP + Orthophosphate + gamma-L-Glutamyl-L-cysteine (R00894, EC 6.3.2.2). Catalysed by glutamate---cysteine ligase: 104441749.
2) gamma-L-Glutamyl-L-cysteine => Glutathione. ATP + gamma-L-Glutamyl-L-cysteine + Glycine <=> ADP + Orthophosphate + Glutathione (R00497, EC 6.3.2.3). Catalysed by glutathione synthase: 104415517, 104415525.

Plastoquinone biosynthesis, homogentisate + solanesyl-PP => plastoquinol (module M00933, complete in this genome):
1) Homogentisate + all-trans-Nonaprenyl diphosphate => 2-Methyl-6-solanyl-1,4-benzoquinol. Homogentisate + all-trans-Nonaprenyl diphosphate <=> 2-Methyl-6-solanyl-1,4-benzoquinol + Diphosphate + CO2 (R08782, EC 2.5.1.117). Catalysed by homogentisate solanesyltransferase: 104446383.
2) 2-Methyl-6-solanyl-1,4-benzoquinol => Plastoquinol-9. S-Adenosyl-L-methionine + 2-Methyl-6-solanyl-1,4-benzoquinol <=> S-Adenosyl-L-homocysteine + Plastoquinol-9 (R10709, EC 2.1.1.295). Catalysed by MPBQ/MSBQ methyltransferase: 104427271.

Pimeloyl-ACP biosynthesis, BioC-BioH pathway, malonyl-ACP => pimeloyl-ACP (module M00572, partly present):
1) Malonyl-[acyl-carrier protein] => Malonyl-[acp] methyl ester. Reaction R09543. No gene is listed for this step.
